Reactions with no subsystem in an organism or community that the file does not name (part 9 of 106)
Subsystem of modelKMX_Humantransferin (edkerk/pcSecYeastSpecies), a genome-scale metabolic model of an organism or community that the file does not name. It holds 17128 reactions and 738 genes.

1746. 2'-Deoxyguanosine 5'-triphosphate diphosphohydrolase
   H2O + dGTP => 2 H+ + diphosphate + dGMP  (cytoplasm)
   Genes: KLMA_30281

1747. 2'-Deoxyguanosine 5'-monophosphate phosphohydrolase
   H2O + dGMP => phosphate + 2'-deoxyguanosine  (cytoplasm)
   Genes: KLMA_30643

1748. Deoxyguanosine:orthophosphate ribosyltransferase
   phosphate + 2'-deoxyguanosine => guanine + 2-deoxy-D-ribose 1-phosphate  (cytoplasm)
   Genes: KLMA_70249

1749. 2'-Deoxyguanosine 5'-monophosphate phosphohydrolase
   H2O + dGMP => phosphate + 2'-deoxyguanosine  (cytoplasm)
   Genes: KLMA_30679

1750. 2'-Deoxyguanosine 5'-triphosphate diphosphohydrolase
   H2O + dGTP => 2 H+ + diphosphate + dGMP  (cytoplasm)
   Genes: KLMA_30042

1751. 2'-Deoxyguanosine 5'-triphosphate diphosphohydrolase
   H2O + dGTP => 2 H+ + diphosphate + dGMP  (cytoplasm)
   Genes: KLMA_50381

1752. dGTP:uridine 5'-phosphotransferase
   dGTP + uridine => 2 H+ + dGDP + UMP  (cytoplasm)
   Genes: KLMA_50229

1753. dGTP:pyruvate 2-O-phosphotransferase
   2 H+ + phosphoenolpyruvate + dGDP => pyruvate + dGTP  (cytoplasm)
   Genes: KLMA_60219

1754. dGTP:uridine 5'-phosphotransferase
   dGTP + uridine => 2 H+ + dGDP + UMP  (cytoplasm)
   Genes: KLMA_60464

1755. dGTP:cytidine 5'-phosphotransferase
   dGTP + cytidine => 2 H+ + CMP + dGDP  (cytoplasm)
   Genes: KLMA_50229

1756. dGTP:cytidine 5'-phosphotransferase
   dGTP + cytidine => 2 H+ + CMP + dGDP  (cytoplasm)
   Genes: KLMA_60464

1757. D-alanine:oxygen oxidoreductase (deaminating)
   pyruvate + hydrogen peroxide + ammonium => H2O + oxygen + D-alanine  (cytoplasm)
   Genes: KLMA_10437

1758. D-alanine:oxygen oxidoreductase (deaminating)
   H2O + oxygen + D-alanine => pyruvate + hydrogen peroxide + ammonium  (cytoplasm)
   Genes: KLMA_10437

1759. D-alanine:oxygen oxidoreductase (deaminating)
   pyruvate + hydrogen peroxide + ammonium => H2O + oxygen + D-alanine  (cytoplasm)
   Genes: KLMA_20774

1760. D-alanine:oxygen oxidoreductase (deaminating)
   H2O + oxygen + D-alanine => pyruvate + hydrogen peroxide + ammonium  (cytoplasm)
   Genes: KLMA_20774

1761. D-alanine:oxygen oxidoreductase (deaminating)
   pyruvate + hydrogen peroxide + ammonium => H2O + oxygen + D-alanine  (cytoplasm)
   Genes: KLMA_30640

1762. D-alanine:oxygen oxidoreductase (deaminating)
   H2O + oxygen + D-alanine => pyruvate + hydrogen peroxide + ammonium  (cytoplasm)
   Genes: KLMA_30640

1763. pyruvate carboxy-lyase (acetaldehyde-forming)
   H+ + pyruvate => CO2 + acetaldehyde  (cytoplasm)
   Genes: KLMA_60075

1764. Ethanol:NADP+ oxidoreductase
   H+ + acetaldehyde + NADPH => NADP(+) + ethanol  (cytoplasm)
   Genes: KLMA_80339

1765. Ethanol:NADP+ oxidoreductase
   H+ + acetaldehyde + NADPH => NADP(+) + ethanol  (cytoplasm)
   Genes: KLMA_60425

1766. ethanol:NAD+ oxidoreductase
   H+ + acetaldehyde + NADH => NAD + ethanol  (cytoplasm)
   Genes: KLMA_40102

1767. ethanol:NAD+ oxidoreductase
   H+ + acetaldehyde + NADH => NAD + ethanol  (cytoplasm)
   Genes: KLMA_40220

1768. ethanol:NAD+ oxidoreductase
   H+ + acetaldehyde + NADH => NAD + ethanol  (cytoplasm)
   Genes: KLMA_80306

1769. ethanol:NAD+ oxidoreductase
   H+ + acetaldehyde + NADH => NAD + ethanol  (cytoplasm)
   Genes: KLMA_20158

1770. ethanol:NAD+ oxidoreductase
   H+ + acetaldehyde + NADH => NAD + ethanol  (cytoplasm)
   Genes: KLMA_20005

1771. ethanol:NAD+ oxidoreductase
   H+ + acetaldehyde + NADH => NAD + ethanol  (cytoplasm)
   Genes: KLMA_50315

1772. ethanol:NAD+ oxidoreductase
   H+ + acetaldehyde + NADH => NAD + ethanol  (cytoplasm)
   Genes: KLMA_40624

1773. L-threonine acetaldehyde-lyase (glycine-forming)
   acetaldehyde + L-glycine => L-threonine  (cytoplasm)
   Genes: KLMA_30275

1774. L-threonine ammonia-lyase (2-oxobutanoate-forming)
   L-threonine => ammonium + 2-oxobutanoate  (cytoplasm)
   Genes: KLMA_50297

1775. L-Threonine:tRNA(Thr) ligase (AMP-forming)
   ATP + L-threonine + tRNA(Thr), cytoplasmic => AMP + diphosphate + Thr-tRNA(Thr)  (cytoplasm)
   Genes: KLMA_10626

1776. r_KLMA_10036_peptide_translation
   731 ATP + 1462 H2O + 731 GTP + 18 Val-tRNA(Val) + 27 Ile-tRNA(Ile) + 34 Leu-tRNA(Leu) + 3 Trp-tRNA(Trp) + 12 Met-tRNA(Met) + 3 Cys-tRNA(Cys) + 13 His-tRNA(His) + 18 Tyr-tRNA(Tyr) + 19 Ala-tRNA(Ala) + 20 Asn-tRNA(Asn) + 14 Gln-tRNA(Gln) + 31 Gly-tRNA(Gly) + 19 Lys-tRNA(Lys) + 18 Phe-tRNA(Phe) + 9 Pro-tRNA(Pro) + 36 Ser-tRNA(Ser) + 24 Thr-tRNA(Thr) + 21 Asp-tRNA(Asp) + 9 s_0428 + 17 s_0748 => 1462 H+ + 731 ADP + 1462 phosphate + 731 GDP + 18 tRNA(Val), cytoplasmic + 27 tRNA(Ile), cytoplasmic + 34 tRNA(Leu), cytoplasmic + 3 tRNA(Trp), cytoplasmic + 12 tRNA(Met), cytoplasmic + 3 tRNA(Cys), cytoplasmic + 13 tRNA(His), cytoplasmic + 18 tRNA(Tyr), cytoplasmic + 19 tRNA(Ala), cytoplasmic + 20 tRNA(Asn), cytoplasmic + 14 tRNA(Gln), cytoplasmic + 31 tRNA(Gly), cytoplasmic + 19 tRNA(Lys), cytoplasmic + 18 tRNA(Phe), cytoplasmic + 9 tRNA(Pro), cytoplasmic + 36 tRNA(Ser), cytoplasmic + 24 tRNA(Thr), cytoplasmic + 21 tRNA(Asp), cytoplasmic + KLMA 10036 peptide + 9 s_1583 + 17 s_1591  (cytoplasm)

1777. KLMA_10036 folding into c
   KLMA 10036 peptide => KLMA 10036 folding  (cytoplasm)

1778. r_0974_complex_formation
   KLMA 10036 folding => r 0974 complex  (cytoplasm)

1779. KLMA_10036 Misfolding
   KLMA 10036 folding => KLMA 10036 misfolding  (cytoplasm)

1780. KLMA_10036 Misfolding
   KLMA 10036 misfolding => KLMA 10036 subunit  (cytoplasm)

1781. r_KLMA_10036_subunit_degradation
   473 ATP + 473 H2O + KLMA 10036 subunit => 473 H+ + 473 ADP + 473 phosphate + 31 L-glycine + 36 L-serine + 17 L-glutamate + 14 L-glutamine + 21 L-aspartate + 19 L-alanine + 20 L-asparagine + 9 L-arginine + 24 L-threonine + 3 L-cysteine + 3 L-tryptophan + 12 L-methionine + 34 L-leucine + 18 L-valine + 27 L-isoleucine + 19 L-lysine + 9 L-proline + 13 L-histidine + 18 L-phenylalanine + 18 L-tyrosine  (cytoplasm)

1782. L-arogenate:2-oxoglutarate aminotransferase
   H+ + L-aspartate + prephenate => oxaloacetate + L-arogenate  (cytoplasm)
   Genes: KLMA_20153

1783. propanoyl-CoA:oxaloacetate C-propanoyltransferase (thioester-hydrolysing, 1-carboxyethyl-forming);
   oxaloacetate + H2O + propionyl-CoA => H+ + CoA + 2-methylcitrate  (cytoplasm)
   Genes: KLMA_20105

1784. propanoyl-CoA:oxaloacetate C-propanoyltransferase (thioester-hydrolysing, 1-carboxyethyl-forming);
   H+ + CoA + 2-methylcitrate => oxaloacetate + H2O + propionyl-CoA  (cytoplasm)
   Genes: KLMA_20105

1785. propanoyl-CoA:oxaloacetate C-propanoyltransferase (thioester-hydrolysing, 1-carboxyethyl-forming);
   oxaloacetate + H2O + propionyl-CoA => H+ + CoA + 2-methylcitrate  (cytoplasm)
   Genes: KLMA_70444

1786. propanoyl-CoA:oxaloacetate C-propanoyltransferase (thioester-hydrolysing, 1-carboxyethyl-forming);
   H+ + CoA + 2-methylcitrate => oxaloacetate + H2O + propionyl-CoA  (cytoplasm)
   Genes: KLMA_70444

1787. L-arogenate:2-oxoglutarate aminotransferase
   oxaloacetate + L-arogenate => H+ + L-aspartate + prephenate  (cytoplasm)
   Genes: KLMA_20153

1788. L-arogenate:2-oxoglutarate aminotransferase
   H+ + L-aspartate + prephenate => oxaloacetate + L-arogenate  (cytoplasm)
   Genes: KLMA_40083

1789. L-arogenate:2-oxoglutarate aminotransferase
   oxaloacetate + L-arogenate => H+ + L-aspartate + prephenate  (cytoplasm)
   Genes: KLMA_40083

1790. L-aspartate 1-carboxy-lyase (beta-alanine-forming)
   H+ + L-aspartate => CO2 + beta-alanine  (cytoplasm)
   Genes: KLMA_30556

1791. beta-Alanyl-N(pai)-methyl-L-histidine  hydrolase
   beta-alanine + N(pros)-methyl-L-histidine => H2O + beta-alanyl-N(pi)-methyl-L-histidine  (cytoplasm)
   Genes: KLMA_30695

1792. beta-Alanyl-N(pai)-methyl-L-histidine  hydrolase
   H2O + beta-alanyl-N(pi)-methyl-L-histidine => beta-alanine + N(pros)-methyl-L-histidine  (cytoplasm)
   Genes: KLMA_30695

1793. beta-Alanyl-N(pai)-methyl-L-histidine  hydrolase
   beta-alanine + N(pros)-methyl-L-histidine => H2O + beta-alanyl-N(pi)-methyl-L-histidine  (cytoplasm)
   Genes: KLMA_50084

1794. beta-Alanyl-N(pai)-methyl-L-histidine  hydrolase
   H2O + beta-alanyl-N(pi)-methyl-L-histidine => beta-alanine + N(pros)-methyl-L-histidine  (cytoplasm)
   Genes: KLMA_50084

1795. prephenate hydro-lyase (decarboxylating; phenylpyruvate-forming)
   H+ + prephenate => CO2 + H2O + keto-phenylpyruvate  (cytoplasm)
   Genes: KLMA_70162

1796. L-arogenate hydro-lyase (decarboxylating; L-phenylalanine-forming)
   L-arogenate => CO2 + H2O + L-phenylalanine  (cytoplasm)
   Genes: KLMA_70162

1797. L-Phenylalanine:tRNA(Ala) ligase (AMP-forming)
   ATP + L-phenylalanine + tRNA(Phe), cytoplasmic => AMP + diphosphate + Phe-tRNA(Phe)  (cytoplasm)
   Genes: KLMA_20493

1798. r_KLMA_10051_peptide_translation
   965 ATP + 1930 H2O + 965 GTP + 28 Val-tRNA(Val) + 34 Ile-tRNA(Ile) + 47 Leu-tRNA(Leu) + 4 Trp-tRNA(Trp) + 11 Met-tRNA(Met) + 9 Cys-tRNA(Cys) + 14 His-tRNA(His) + 15 Tyr-tRNA(Tyr) + 29 Ala-tRNA(Ala) + 18 Asn-tRNA(Asn) + 18 Gln-tRNA(Gln) + 32 Gly-tRNA(Gly) + 38 Lys-tRNA(Lys) + 19 Phe-tRNA(Phe) + 17 Pro-tRNA(Pro) + 32 Ser-tRNA(Ser) + 35 Thr-tRNA(Thr) + 34 Asp-tRNA(Asp) + 16 s_0428 + 32 s_0748 => 1930 H+ + 965 ADP + 1930 phosphate + 965 GDP + 28 tRNA(Val), cytoplasmic + 34 tRNA(Ile), cytoplasmic + 47 tRNA(Leu), cytoplasmic + 4 tRNA(Trp), cytoplasmic + 11 tRNA(Met), cytoplasmic + 9 tRNA(Cys), cytoplasmic + 14 tRNA(His), cytoplasmic + 15 tRNA(Tyr), cytoplasmic + 29 tRNA(Ala), cytoplasmic + 18 tRNA(Asn), cytoplasmic + 18 tRNA(Gln), cytoplasmic + 32 tRNA(Gly), cytoplasmic + 38 tRNA(Lys), cytoplasmic + 19 tRNA(Phe), cytoplasmic + 17 tRNA(Pro), cytoplasmic + 32 tRNA(Ser), cytoplasmic + 35 tRNA(Thr), cytoplasmic + 34 tRNA(Asp), cytoplasmic + KLMA 10051 peptide + 16 s_1583 + 32 s_1591  (cytoplasm)

1799. KLMA_10051 folding into c
   KLMA 10051 peptide => KLMA 10051 folding  (cytoplasm)

1800. r_0025_complex_formation
   KLMA 10051 folding => r 0025 complex  (cytoplasm)

1801. r_1070_complex_formation
   KLMA 10051 folding => r 1070 complex  (cytoplasm)

1802. KLMA_10051 Misfolding
   KLMA 10051 folding => KLMA 10051 misfolding  (cytoplasm)

1803. KLMA_10051 Misfolding
   KLMA 10051 misfolding => KLMA 10051 subunit  (cytoplasm)

1804. r_KLMA_10051_subunit_degradation
   625 ATP + 625 H2O + KLMA 10051 subunit => 625 H+ + 625 ADP + 625 phosphate + 32 L-glycine + 32 L-serine + 32 L-glutamate + 18 L-glutamine + 34 L-aspartate + 29 L-alanine + 18 L-asparagine + 16 L-arginine + 35 L-threonine + 9 L-cysteine + 4 L-tryptophan + 11 L-methionine + 47 L-leucine + 28 L-valine + 34 L-isoleucine + 38 L-lysine + 17 L-proline + 14 L-histidine + 19 L-phenylalanine + 15 L-tyrosine  (cytoplasm)

1805. hydrogen-carbonate:L-glutamine amido-ligase (ADP-forming, carbamate-phosphorylating)
   2 ATP + H2O + bicarbonate + L-glutamine => 2 H+ + 2 ADP + phosphate + L-glutamate + carbamoyl phosphate  (cytoplasm)
   Genes: KLMA_60037

1806. 2 ATP[c]+bicarbonate[c]+ammonium[c]<=> 2 ADP[c]+carbamoyl phosphate[c]+phosphate[c]
   2 H+ + 2 ADP + phosphate + carbamoyl phosphate => 2 ATP + bicarbonate + ammonium  (cytoplasm)
   Genes: KLMA_60286

1807. Acetyl-CoA:carbon-dioxide ligase (ADP-forming)
   ATP + acetyl-CoA + bicarbonate => H+ + ADP + phosphate + malonyl-CoA  (cytoplasm)
   Genes: KLMA_60469

1808. 2 ATP[c]+bicarbonate[c]+ammonium[c]<=> 2 ADP[c]+carbamoyl phosphate[c]+phosphate[c]
   2 ATP + bicarbonate + ammonium => 2 H+ + 2 ADP + phosphate + carbamoyl phosphate  (cytoplasm)
   Genes: KLMA_60286

1809. 2 ATP[c]+bicarbonate[c]+ammonium[c]<=> 2 ADP[c]+carbamoyl phosphate[c]+phosphate[c]
   2 H+ + 2 ADP + phosphate + carbamoyl phosphate => 2 ATP + bicarbonate + ammonium  (cytoplasm)
   Genes: KLMA_80178

1810. 2 ATP[c]+bicarbonate[c]+ammonium[c]<=> 2 ADP[c]+carbamoyl phosphate[c]+phosphate[c]
   2 ATP + bicarbonate + ammonium => 2 H+ + 2 ADP + phosphate + carbamoyl phosphate  (cytoplasm)
   Genes: KLMA_80178

1811. 2 ATP[c]+bicarbonate[c]+ammonium[c]<=> 2 ADP[c]+carbamoyl phosphate[c]+phosphate[c]
   2 H+ + 2 ADP + phosphate + carbamoyl phosphate => 2 ATP + bicarbonate + ammonium  (cytoplasm)
   Genes: KLMA_60037

1812. 2 ATP[c]+bicarbonate[c]+ammonium[c]<=> 2 ADP[c]+carbamoyl phosphate[c]+phosphate[c]
   2 ATP + bicarbonate + ammonium => 2 H+ + 2 ADP + phosphate + carbamoyl phosphate  (cytoplasm)
   Genes: KLMA_60037

1813. bicarbonate[c]+H+[c]<=>carbon dioxide[c]+H2O[c]
   H+ + bicarbonate => CO2 + H2O  (cytoplasm)
   Genes: KLMA_80142

1814. threonylcarbamoyladenylate synthase
   ATP + bicarbonate + L-threonine => diphosphate + H2O + TC-AMP  (cytoplasm)

1815. L-Glutamine amidohydrolase
   H2O + L-glutamine => ammonium + L-glutamate  (cytoplasm)
   Genes: KLMA_70281

1816. L-Glutamine amidohydrolase
   H2O + L-glutamine => ammonium + L-glutamate  (cytoplasm)
   Genes: KLMA_60286

1817. L-Glutamine amidohydrolase
   H2O + L-glutamine => ammonium + L-glutamate  (cytoplasm)
   Genes: KLMA_80178

1818. L-Glutamine amidohydrolase
   H2O + L-glutamine => ammonium + L-glutamate  (cytoplasm)
   Genes: KLMA_20665

1819. L-Glutamine amidohydrolase
   H2O + L-glutamine => ammonium + L-glutamate  (cytoplasm)
   Genes: KLMA_60037

1820. Chorismate pyruvate-lyase (amino-accepting)
   L-glutamine + chorismate => H+ + pyruvate + L-glutamate + anthranilate  (cytoplasm)
   Genes: KLMA_80344 and KLMA_30029

1821. chorismate:L-glutamine aminotransferase
   L-glutamine + chorismate => H+ + L-glutamate + 4-amino-4-deoxychorismate  (cytoplasm)
   Genes: KLMA_70193

1822. 4-amino-4-deoxychorismate pyruvate-lyase
   4-amino-4-deoxychorismate => pyruvate + 4-aminobenzoate  (cytoplasm)
   Genes: KLMA_10481

1823. 2-amino-4-hydroxy-6-hydroxymethyl-7,8-dihydropteridine:4-aminobenzoate 2-amino-4-hydroxydihydropteridine-6-methenyltransferase
   2-amino-6-(hydroxymethyl)-7,8-dihydropteridin-4-ol + 4-aminobenzoate => H2O + 7,8-dihydropteroate  (cytoplasm)
   Genes: KLMA_10126

1824. 2-amino-4-hydroxy-6-hydroxymethyl-7,8-dihydropteridine-diphosphate:4-aminobenzoate 2-amino-4-hydroxydihydropteridine-6-methenyltransferase
   4-aminobenzoate + (2-amino-4-hydroxy-7,8-dihydropteridin-6-yl)methyl trihydrogen diphosphate => diphosphate + 7,8-dihydropteroate  (cytoplasm)
   Genes: KLMA_10126

1825. Glu-tRNA(Gln):L-glutamine amido-ligase(ADP-forming)
   ATP + H2O + L-glutamine + L-glutamyl-tRNA(Gln) => 2 H+ + ADP + phosphate + L-glutamate + Gln-tRNA(Gln)  (cytoplasm)
   Genes: KLMA_10493

1826. r_KLMA_10053_peptide_translation
   995 ATP + 1990 H2O + 995 GTP + 43 Val-tRNA(Val) + 38 Ile-tRNA(Ile) + 68 Leu-tRNA(Leu) + 12 Trp-tRNA(Trp) + 12 Met-tRNA(Met) + 7 Cys-tRNA(Cys) + 6 His-tRNA(His) + 21 Tyr-tRNA(Tyr) + 30 Ala-tRNA(Ala) + 16 Asn-tRNA(Asn) + 11 Gln-tRNA(Gln) + 33 Gly-tRNA(Gly) + 23 Lys-tRNA(Lys) + 34 Phe-tRNA(Phe) + 14 Pro-tRNA(Pro) + 48 Ser-tRNA(Ser) + 28 Thr-tRNA(Thr) + 16 Asp-tRNA(Asp) + 16 s_0428 + 21 s_0748 => 1990 H+ + 995 ADP + 1990 phosphate + 995 GDP + 43 tRNA(Val), cytoplasmic + 38 tRNA(Ile), cytoplasmic + 68 tRNA(Leu), cytoplasmic + 12 tRNA(Trp), cytoplasmic + 12 tRNA(Met), cytoplasmic + 7 tRNA(Cys), cytoplasmic + 6 tRNA(His), cytoplasmic + 21 tRNA(Tyr), cytoplasmic + 30 tRNA(Ala), cytoplasmic + 16 tRNA(Asn), cytoplasmic + 11 tRNA(Gln), cytoplasmic + 33 tRNA(Gly), cytoplasmic + 23 tRNA(Lys), cytoplasmic + 34 tRNA(Phe), cytoplasmic + 14 tRNA(Pro), cytoplasmic + 48 tRNA(Ser), cytoplasmic + 28 tRNA(Thr), cytoplasmic + 16 tRNA(Asp), cytoplasmic + KLMA 10053 peptide + 16 s_1583 + 21 s_1591  (cytoplasm)

1827. KLMA_10053 signal peptide recognition
   KLMA 10053 peptide => KLMA 10053 translocate 1  (cytoplasm)

1828. KLMA_10053 signal peptide recognition
   KLMA 10053 translocate 1 => KLMA 10053 translocate 2  (cytoplasm)

1829. Biding of KLMA_10053-SRPC-SRC to the translocator SEC61C SRCPC and SRC dissociation
   2 H2O + 2 GTP + KLMA 10053 translocate 2 => H+ + 2 phosphate + 2 GDP + KLMA 10053 translocate 3  (cytoplasm)

1830. Biding of KLMA_10053-SRPC-SRC to the translocator SEC61C alternative SRCPC and SRC dissociation
   2 H2O + 2 GTP + KLMA 10053 translocate 2 => H+ + 2 phosphate + 2 GDP + KLMA 10053 translocate 3  (cytoplasm)

1831. glycine:tRNA(Gly) ligase (AMP-forming)
   ATP + L-glycine + tRNA(Gly), cytoplasmic => H+ + AMP + diphosphate + Gly-tRNA(Gly)  (cytoplasm)
   Genes: KLMA_80312

1832. r_KLMA_10065_peptide_translation
   1607 ATP + 3214 H2O + 1607 GTP + 72 Val-tRNA(Val) + 45 Ile-tRNA(Ile) + 83 Leu-tRNA(Leu) + 3 Trp-tRNA(Trp) + 13 Met-tRNA(Met) + 11 Cys-tRNA(Cys) + 12 His-tRNA(His) + 21 Tyr-tRNA(Tyr) + 63 Ala-tRNA(Ala) + 33 Asn-tRNA(Asn) + 35 Gln-tRNA(Gln) + 52 Gly-tRNA(Gly) + 57 Lys-tRNA(Lys) + 30 Phe-tRNA(Phe) + 35 Pro-tRNA(Pro) + 61 Ser-tRNA(Ser) + 43 Thr-tRNA(Thr) + 46 Asp-tRNA(Asp) + 26 s_0428 + 62 s_0748 => 3214 H+ + 1607 ADP + 3214 phosphate + 1607 GDP + 72 tRNA(Val), cytoplasmic + 45 tRNA(Ile), cytoplasmic + 83 tRNA(Leu), cytoplasmic + 3 tRNA(Trp), cytoplasmic + 13 tRNA(Met), cytoplasmic + 11 tRNA(Cys), cytoplasmic + 12 tRNA(His), cytoplasmic + 21 tRNA(Tyr), cytoplasmic + 63 tRNA(Ala), cytoplasmic + 33 tRNA(Asn), cytoplasmic + 35 tRNA(Gln), cytoplasmic + 52 tRNA(Gly), cytoplasmic + 57 tRNA(Lys), cytoplasmic + 30 tRNA(Phe), cytoplasmic + 35 tRNA(Pro), cytoplasmic + 61 tRNA(Ser), cytoplasmic + 43 tRNA(Thr), cytoplasmic + 46 tRNA(Asp), cytoplasmic + KLMA 10065 peptide + 26 s_1583 + 62 s_1591  (cytoplasm)

1833. KLMA_10065 folding into c
   KLMA 10065 peptide => KLMA 10065 folding  (cytoplasm)

1834. r_0764_complex_formation
   KLMA 10065 folding => r 0764 complex  (cytoplasm)

1835. r_0766_fwd_complex_formation
   KLMA 10065 folding => r 0766 fwd complex  (cytoplasm)

1836. r_0766_rvs_complex_formation
   KLMA 10065 folding => r 0766 rvs complex  (cytoplasm)

1837. r_0770_complex_formation
   KLMA 10065 folding => r 0770 complex  (cytoplasm)

1838. r_0771_fwd_complex_formation
   KLMA 10065 folding => r 0771 fwd complex  (cytoplasm)

1839. r_0771_rvs_complex_formation
   KLMA 10065 folding => r 0771 rvs complex  (cytoplasm)

1840. KLMA_10065 Misfolding
   KLMA 10065 folding => KLMA 10065 misfolding  (cytoplasm)

1841. KLMA_10065 Misfolding
   KLMA 10065 misfolding => KLMA 10065 subunit  (cytoplasm)

1842. r_KLMA_10065_subunit_degradation
   1042 ATP + 1042 H2O + KLMA 10065 subunit => 1042 H+ + 1042 ADP + 1042 phosphate + 52 L-glycine + 61 L-serine + 62 L-glutamate + 35 L-glutamine + 46 L-aspartate + 63 L-alanine + 33 L-asparagine + 26 L-arginine + 43 L-threonine + 11 L-cysteine + 3 L-tryptophan + 13 L-methionine + 83 L-leucine + 72 L-valine + 45 L-isoleucine + 57 L-lysine + 35 L-proline + 12 L-histidine + 30 L-phenylalanine + 21 L-tyrosine  (cytoplasm)

1843. Glu-tRNA(Gln):L-glutamine amido-ligase(ADP-forming)
   ATP + H2O + L-glutamine + L-glutamyl-tRNA(Gln) => 2 H+ + ADP + phosphate + L-glutamate + Gln-tRNA(Gln)  (cytoplasm)
   Genes: KLMA_80375

1844. r_KLMA_10071_peptide_translation
   1239 ATP + 2478 H2O + 1239 GTP + 39 Val-tRNA(Val) + 53 Ile-tRNA(Ile) + 60 Leu-tRNA(Leu) + 12 Trp-tRNA(Trp) + 15 Met-tRNA(Met) + 14 Cys-tRNA(Cys) + 11 His-tRNA(His) + 29 Tyr-tRNA(Tyr) + 56 Ala-tRNA(Ala) + 32 Asn-tRNA(Asn) + 16 Gln-tRNA(Gln) + 50 Gly-tRNA(Gly) + 29 Lys-tRNA(Lys) + 41 Phe-tRNA(Phe) + 20 Pro-tRNA(Pro) + 55 Ser-tRNA(Ser) + 22 Thr-tRNA(Thr) + 24 Asp-tRNA(Asp) + 18 s_0428 + 23 s_0748 => 2478 H+ + 1239 ADP + 2478 phosphate + 1239 GDP + 39 tRNA(Val), cytoplasmic + 53 tRNA(Ile), cytoplasmic + 60 tRNA(Leu), cytoplasmic + 12 tRNA(Trp), cytoplasmic + 15 tRNA(Met), cytoplasmic + 14 tRNA(Cys), cytoplasmic + 11 tRNA(His), cytoplasmic + 29 tRNA(Tyr), cytoplasmic + 56 tRNA(Ala), cytoplasmic + 32 tRNA(Asn), cytoplasmic + 16 tRNA(Gln), cytoplasmic + 50 tRNA(Gly), cytoplasmic + 29 tRNA(Lys), cytoplasmic + 41 tRNA(Phe), cytoplasmic + 20 tRNA(Pro), cytoplasmic + 55 tRNA(Ser), cytoplasmic + 22 tRNA(Thr), cytoplasmic + 24 tRNA(Asp), cytoplasmic + KLMA 10071 peptide + 18 s_1583 + 23 s_1591  (cytoplasm)

1845. KLMA_10071_Post_translation_PSTA_sec_RAC_complex
   KLMA 10071 peptide => KLMA 10071 translocate 1  (cytoplasm)

1846. KLMA_10071_Post_translation_PSTA_sec_Ssa1_Ydj1_Snl1_complex
   ATP + H2O + KLMA 10071 translocate 1 => H+ + ADP + phosphate + KLMA 10071 translocate 2  (cytoplasm)

1847. KLMA_10071_Post_translation_PSTA_sec_SEC61SEC63C_complex
   KLMA 10071 translocate 2 => KLMA 10071 translocate 3  (cytoplasm)

1848. L-Histidine:tRNA(His) ligase (AMP-forming)
   ATP + L-histidine + tRNA(His), cytoplasmic => AMP + diphosphate + His-tRNA(His)  (cytoplasm)
   Genes: KLMA_70127

1849. r_KLMA_10078_peptide_translation
   557 ATP + 1114 H2O + 557 GTP + 29 Val-tRNA(Val) + 13 Ile-tRNA(Ile) + 26 Leu-tRNA(Leu) + 9 Trp-tRNA(Trp) + 11 Met-tRNA(Met) + 11 Cys-tRNA(Cys) + 10 His-tRNA(His) + 10 Tyr-tRNA(Tyr) + 16 Ala-tRNA(Ala) + 7 Asn-tRNA(Asn) + 6 Gln-tRNA(Gln) + 9 Gly-tRNA(Gly) + 8 Lys-tRNA(Lys) + 12 Phe-tRNA(Phe) + 15 Pro-tRNA(Pro) + 29 Ser-tRNA(Ser) + 22 Thr-tRNA(Thr) + 11 Asp-tRNA(Asp) + 15 s_0428 + 9 s_0748 => 1114 H+ + 557 ADP + 1114 phosphate + 557 GDP + 29 tRNA(Val), cytoplasmic + 13 tRNA(Ile), cytoplasmic + 26 tRNA(Leu), cytoplasmic + 9 tRNA(Trp), cytoplasmic + 11 tRNA(Met), cytoplasmic + 11 tRNA(Cys), cytoplasmic + 10 tRNA(His), cytoplasmic + 10 tRNA(Tyr), cytoplasmic + 16 tRNA(Ala), cytoplasmic + 7 tRNA(Asn), cytoplasmic + 6 tRNA(Gln), cytoplasmic + 9 tRNA(Gly), cytoplasmic + 8 tRNA(Lys), cytoplasmic + 12 tRNA(Phe), cytoplasmic + 15 tRNA(Pro), cytoplasmic + 29 tRNA(Ser), cytoplasmic + 22 tRNA(Thr), cytoplasmic + 11 tRNA(Asp), cytoplasmic + KLMA 10078 peptide + 15 s_1583 + 9 s_1591  (cytoplasm)

1850. KLMA_10078 signal peptide recognition
   KLMA 10078 peptide => KLMA 10078 translocate 1  (cytoplasm)

1851. KLMA_10078 signal peptide recognition
   KLMA 10078 translocate 1 => KLMA 10078 translocate 2  (cytoplasm)

1852. Biding of KLMA_10078-SRPC-SRC to the translocator SEC61C SRCPC and SRC dissociation
   2 H2O + 2 GTP + KLMA 10078 translocate 2 => H+ + 2 phosphate + 2 GDP + KLMA 10078 translocate 3  (cytoplasm)

1853. Biding of KLMA_10078-SRPC-SRC to the translocator SEC61C alternative SRCPC and SRC dissociation
   2 H2O + 2 GTP + KLMA 10078 translocate 2 => H+ + 2 phosphate + 2 GDP + KLMA 10078 translocate 3  (cytoplasm)

1854. L-Isoleucine:tRNA(Ile) ligase (AMP-forming)
   ATP + L-isoleucine + tRNA(Ile), cytoplasmic => AMP + diphosphate + Ile-tRNA(Ile)  (cytoplasm)
   Genes: KLMA_80369

1855. r_KLMA_10079_peptide_translation
   771 ATP + 1542 H2O + 771 GTP + 22 Val-tRNA(Val) + 32 Ile-tRNA(Ile) + 30 Leu-tRNA(Leu) + 4 Trp-tRNA(Trp) + 8 Met-tRNA(Met) + 6 Cys-tRNA(Cys) + 9 His-tRNA(His) + 16 Tyr-tRNA(Tyr) + 36 Ala-tRNA(Ala) + 9 Asn-tRNA(Asn) + 16 Gln-tRNA(Gln) + 31 Gly-tRNA(Gly) + 23 Lys-tRNA(Lys) + 10 Phe-tRNA(Phe) + 18 Pro-tRNA(Pro) + 20 Ser-tRNA(Ser) + 24 Thr-tRNA(Thr) + 28 Asp-tRNA(Asp) + 17 s_0428 + 26 s_0748 => 1542 H+ + 771 ADP + 1542 phosphate + 771 GDP + 22 tRNA(Val), cytoplasmic + 32 tRNA(Ile), cytoplasmic + 30 tRNA(Leu), cytoplasmic + 4 tRNA(Trp), cytoplasmic + 8 tRNA(Met), cytoplasmic + 6 tRNA(Cys), cytoplasmic + 9 tRNA(His), cytoplasmic + 16 tRNA(Tyr), cytoplasmic + 36 tRNA(Ala), cytoplasmic + 9 tRNA(Asn), cytoplasmic + 16 tRNA(Gln), cytoplasmic + 31 tRNA(Gly), cytoplasmic + 23 tRNA(Lys), cytoplasmic + 10 tRNA(Phe), cytoplasmic + 18 tRNA(Pro), cytoplasmic + 20 tRNA(Ser), cytoplasmic + 24 tRNA(Thr), cytoplasmic + 28 tRNA(Asp), cytoplasmic + KLMA 10079 peptide + 17 s_1583 + 26 s_1591  (cytoplasm)

1856. KLMA_10079 folding into c
   KLMA 10079 peptide => KLMA 10079 folding  (cytoplasm)

1857. r_0644_complex_formation
   KLMA 10079 folding => r 0644 complex  (cytoplasm)

1858. KLMA_10079 Misfolding
   KLMA 10079 folding => KLMA 10079 misfolding  (cytoplasm)

1859. KLMA_10079 Misfolding
   KLMA 10079 misfolding => KLMA 10079 subunit  (cytoplasm)

1860. r_KLMA_10079_subunit_degradation
   499 ATP + 499 H2O + KLMA 10079 subunit => 499 H+ + 499 ADP + 499 phosphate + 31 L-glycine + 20 L-serine + 26 L-glutamate + 16 L-glutamine + 28 L-aspartate + 36 L-alanine + 9 L-asparagine + 17 L-arginine + 24 L-threonine + 6 L-cysteine + 4 L-tryptophan + 8 L-methionine + 30 L-leucine + 22 L-valine + 32 L-isoleucine + 23 L-lysine + 18 L-proline + 9 L-histidine + 10 L-phenylalanine + 16 L-tyrosine  (cytoplasm)

1861. L-Allothreonine acetaldehyde-lyase
   acetaldehyde + L-glycine => L-allothreonine  (cytoplasm)
   Genes: KLMA_10781

1862. L-Allothreonine acetaldehyde-lyase
   L-allothreonine => acetaldehyde + L-glycine  (cytoplasm)
   Genes: KLMA_10781

1863. L-Allothreonine acetaldehyde-lyase
   acetaldehyde + L-glycine => L-allothreonine  (cytoplasm)
   Genes: KLMA_30275

1864. L-Allothreonine acetaldehyde-lyase
   L-allothreonine => acetaldehyde + L-glycine  (cytoplasm)
   Genes: KLMA_30275

1865. S-adenosyl-L-methionine:L-histidine N-methyltransferase
   S-adenosyl-L-methionine + L-histidine => H+ + S-adenosyl-L-homocysteine + N(pros)-methyl-L-histidine  (cytoplasm)
   Genes: KLMA_20552

1866. protein lysine[c]+S-adenosyl-L-methionine[c]<=>protein N6-methyl-L-lysine[c]+S-adenosyl-L-homocysteine[c]
   H+ + S-adenosyl-L-homocysteine + protein N6-methyl-L-lysine => S-adenosyl-L-methionine + protein lysine  (cytoplasm)
   Genes: KLMA_20447

1867. S-Adenosyl-L-methionine:phosphatidyl-N-dimethylethanolamine N-methyltransferase
   S-adenosyl-L-methionine + phosphatidyl-N-dimethylethanolamine => S-adenosyl-L-homocysteine + phosphatidylcholine  (cytoplasm)
   Genes: KLMA_30035

1868. phosphatidylcholine acylhydrolase
   2 H2O + phosphatidylcholine => 2 fatty acid + sn-glycero-3-phosphocholine  (cytoplasm)
   Genes: KLMA_50177

1869. sn-Glycero-3-phosphocholine glycerophosphohydrolase
   H2O + sn-glycero-3-phosphocholine => 2 H+ + glycerol 3-phosphate + choline  (cytoplasm)
   Genes: KLMA_50022

1870. sn-Glycero-3-phosphoethanolamine glycerophosphohydrolase
   H+ + glycerol 3-phosphate + ethanolamine => H2O + sn-glycero-3-phosphoethanolamine  (cytoplasm)
   Genes: KLMA_50022

1871. sn-Glycero-3-phosphoethanolamine glycerophosphohydrolase
   H2O + sn-glycero-3-phosphoethanolamine => H+ + glycerol 3-phosphate + ethanolamine  (cytoplasm)
   Genes: KLMA_50022

1872. ATP:ethanolamine O-phosphotransferase
   ATP + ethanolamine => H+ + ADP + O-phosphoethanolamine  (cytoplasm)
   Genes: KLMA_50492

1873. CTP:ethanolamine-phosphate cytidylyltransferase
   H+ + O-phosphoethanolamine + CTP => diphosphate + CDP-ethanolamine  (cytoplasm)
   Genes: KLMA_40044

1874. CDPethanolamine:1,2-diacylglycerol ethanolaminephosphotransferase
   1,2-diacyl-sn-glycerol + CDP-ethanolamine => H+ + CMP + phosphatidylethanolamine  (cytoplasm)
   Genes: KLMA_60263

1875. Phosphatidylethanolamine phosphatidohydrolase
   H2O + phosphatidylethanolamine => H+ + phosphatidate + ethanolamine  (cytoplasm)
   Genes: KLMA_40231

1876. sn-Glycero-3-phosphoethanolamine glycerophosphohydrolase
   H+ + glycerol 3-phosphate + ethanolamine => H2O + sn-glycero-3-phosphoethanolamine  (cytoplasm)
   Genes: KLMA_40537

1877. sn-Glycero-3-phosphoethanolamine glycerophosphohydrolase
   H2O + sn-glycero-3-phosphoethanolamine => H+ + glycerol 3-phosphate + ethanolamine  (cytoplasm)
   Genes: KLMA_40537

1878. S-Adenosyl-L-methionine:phosphatidylethanolamine N-methyltransferase
   S-adenosyl-L-methionine + phosphatidylethanolamine => 2 H+ + S-adenosyl-L-homocysteine + phosphatidyl-N-methylethanolamine  (cytoplasm)
   Genes: KLMA_40103

1879. protein lysine[c]+S-adenosyl-L-methionine[c]<=>protein N6-methyl-L-lysine[c]+S-adenosyl-L-homocysteine[c]
   H+ + S-adenosyl-L-homocysteine + protein N6-methyl-L-lysine => S-adenosyl-L-methionine + protein lysine  (cytoplasm)
   Genes: KLMA_40588

1880. S-Adenosyl-L-methionine:phosphatidylethanolamine N-methyltransferase
   S-adenosyl-L-methionine + phosphatidylethanolamine => 2 H+ + S-adenosyl-L-homocysteine + phosphatidyl-N-methylethanolamine  (cytoplasm)
   Genes: KLMA_30035

1881. protein lysine[c]+S-adenosyl-L-methionine[c]<=>protein N6-methyl-L-lysine[c]+S-adenosyl-L-homocysteine[c]
   H+ + S-adenosyl-L-homocysteine + protein N6-methyl-L-lysine => S-adenosyl-L-methionine + protein lysine  (cytoplasm)
   Genes: KLMA_60442

1882. S-Adenosyl-L-methionine:phosphatidyl-N-methylethanolamine N-methyltransferase
   S-adenosyl-L-methionine + phosphatidyl-N-methylethanolamine => S-adenosyl-L-homocysteine + phosphatidyl-N-dimethylethanolamine  (cytoplasm)
   Genes: KLMA_30035

1883. protein lysine[c]+S-adenosyl-L-methionine[c]<=>protein N6-methyl-L-lysine[c]+S-adenosyl-L-homocysteine[c]
   H+ + S-adenosyl-L-homocysteine + protein N6-methyl-L-lysine => S-adenosyl-L-methionine + protein lysine  (cytoplasm)
   Genes: KLMA_60252

1884. S-adenosyl-L-methionine:1,2-diacyl-sn-glycerol 3-amino-3-carboxypropyltransferase
   1,2-diacyl-sn-glycerol + S-adenosyl-L-methionine => 2 H+ + 5-S-methyl-5-thioadenosine + diacylglycerylhomoserine  (cytoplasm)
   Genes: KLMA_40266

1885. S-methyl-5'-thioadenosine:phosphate S-methyl-5-thio-alpha-D-ribosyl-transferase
   phosphate + 5-S-methyl-5-thioadenosine => adenine + S-methyl-5-thio-alpha-D-ribose 1-phosphate  (cytoplasm)
   Genes: KLMA_30225

1886. 5-Methylthio-5-deoxy-D-ribose-1-phosphate ketol-isomerase
   S-methyl-5-thio-alpha-D-ribose 1-phosphate => S-methyl-5-thio-D-ribulose 1-phosphate  (cytoplasm)
   Genes: KLMA_50452

1887. 5-Methylthio-5-deoxy-D-ribose-1-phosphate ketol-isomerase
   S-methyl-5-thio-D-ribulose 1-phosphate => S-methyl-5-thio-alpha-D-ribose 1-phosphate  (cytoplasm)
   Genes: KLMA_50452

1888. S-Methyl-5-thio-D-ribulose-1-phosphate hydro-lyase
   S-methyl-5-thio-D-ribulose 1-phosphate => H2O + 5-(methylsulfanyl)-2,3-dioxopentyl phosphate  (cytoplasm)
   Genes: KLMA_60082

1889. S-Methyl-5-thio-D-ribulose-1-phosphate hydro-lyase
   H2O + 5-(methylsulfanyl)-2,3-dioxopentyl phosphate => S-methyl-5-thio-D-ribulose 1-phosphate  (cytoplasm)
   Genes: KLMA_60082

1890. 5-(methylsulfanyl)-2,3-dioxopentyl phosphate[c]<=>2-hydroxy-3-keto-5-methylthiopentenyl-1-phosphate[c]
   5-(methylsulfanyl)-2,3-dioxopentyl phosphate => 2-hydroxy-3-keto-5-methylthiopentenyl-1-phosphate  (cytoplasm)
   Genes: KLMA_10705

1891. 5-(methylsulfanyl)-2,3-dioxopentyl phosphate[c]<=>2-hydroxy-3-keto-5-methylthiopentenyl-1-phosphate[c]
   2-hydroxy-3-keto-5-methylthiopentenyl-1-phosphate => 5-(methylsulfanyl)-2,3-dioxopentyl phosphate  (cytoplasm)
   Genes: KLMA_10705

1892. 5-(methylthio)-2,3-dioxopentyl-phosphate phosphohydrolase (isomerizing)
   H2O + 5-(methylsulfanyl)-2,3-dioxopentyl phosphate => phosphate + 1,2-dihydroxy-5-(methylthio)pent-1-en-3-one  (cytoplasm)
   Genes: KLMA_10705

1893. 2-hydroxy-5-(methylthio)-3-oxopent-1-enyl phosphate phosphohydrolase
   phosphate + 1,2-dihydroxy-5-(methylthio)pent-1-en-3-one => H2O + 2-hydroxy-3-keto-5-methylthiopentenyl-1-phosphate  (cytoplasm)
   Genes: KLMA_10705

1894. 2-hydroxy-5-(methylthio)-3-oxopent-1-enyl phosphate phosphohydrolase
   H2O + 2-hydroxy-3-keto-5-methylthiopentenyl-1-phosphate => phosphate + 1,2-dihydroxy-5-(methylthio)pent-1-en-3-one  (cytoplasm)
   Genes: KLMA_10705

1895. 5-(methylthio)-2,3-dioxopentyl-phosphate phosphohydrolase (isomerizing)
   phosphate + 1,2-dihydroxy-5-(methylthio)pent-1-en-3-one => H2O + 5-(methylsulfanyl)-2,3-dioxopentyl phosphate  (cytoplasm)
   Genes: KLMA_10705

1896. S-adenosylmethionine:diacylglycerylhomoserine N-methyltransferase (diacylglyceryl-N,N,N-trimethylhomoserine-forming)
   3 S-adenosyl-L-methionine + diacylglycerylhomoserine => 3 H+ + 3 S-adenosyl-L-homocysteine + diacylglyceryl-N,N,N-trimethylhomoserine  (cytoplasm)
   Genes: KLMA_40266

1897. protein lysine[c]+S-adenosyl-L-methionine[c]<=>protein N6-methyl-L-lysine[c]+S-adenosyl-L-homocysteine[c]
   H+ + S-adenosyl-L-homocysteine + protein N6-methyl-L-lysine => S-adenosyl-L-methionine + protein lysine  (cytoplasm)
   Genes: KLMA_10383

1898. S-adenosyl-L-methionine carboxy-lyase [(5-deoxy-5-adenosyl)(3-aminopropyl)methylsulfonium-forming]
   H+ + S-adenosyl-L-methionine => CO2 + S-adenosylmethioninamine  (cytoplasm)
   Genes: KLMA_30557

1899. S-adenosylmethioninamine:putrescine 3-aminopropyltransferase
   S-adenosylmethioninamine + putrescine => H+ + 5-S-methyl-5-thioadenosine + spermidine  (cytoplasm)
   Genes: KLMA_80294

1900. S-adenosylmethioninamine:spermidine 3-aminopropyltransferase
   S-adenosylmethioninamine + spermidine => H+ + 5-S-methyl-5-thioadenosine + spermine  (cytoplasm)
   Genes: KLMA_80294

1901. spermidine:oxygen oxidoreductase (spermidine-forming)
   H2O + oxygen + spermine => H+ + hydrogen peroxide + spermidine + 3-aminopropanal  (cytoplasm)
   Genes: KLMA_40378

1902. S-adenosylmethioninamine:spermidine 3-aminopropyltransferase
   S-adenosylmethioninamine + spermidine => H+ + 5-S-methyl-5-thioadenosine + spermine  (cytoplasm)
   Genes: KLMA_50519

1903. spermidine:oxygen oxidoreductase (3-aminopropanal-forming)
   H2O + oxygen + spermidine => H+ + hydrogen peroxide + putrescine + 3-aminopropanal  (cytoplasm)
   Genes: KLMA_40378

1904. S-adenosylmethioninamine:putrescine 3-aminopropyltransferase
   S-adenosylmethioninamine + putrescine => H+ + 5-S-methyl-5-thioadenosine + spermidine  (cytoplasm)
   Genes: KLMA_50519

1905. Spermidine:eIF5A-lysine 4-aminobutyltransferase (propane-1,3-diamine-forming)
   spermidine + [eIF5A-precursor]-lysine => H+ + [eIF5A-precursor]-deoxyhypusine + trimethylenediamine  (cytoplasm)
   Genes: KLMA_70371

1906. dehydrospermidine:[enzyme]-lysine N-4-aminobutylidenetransferase
   N-(4-aminobutylidene)-[eIF5A-precursor]-lysine + trimethylenediamine => 2 H+ + [eIF5A-precursor]-lysine + dehydrospermidine  (cytoplasm)
   Genes: KLMA_70371

1907. dehydrospermidine:[enzyme]-lysine N-4-aminobutylidenetransferase
   2 H+ + [eIF5A-precursor]-lysine + dehydrospermidine => N-(4-aminobutylidene)-[eIF5A-precursor]-lysine + trimethylenediamine  (cytoplasm)
   Genes: KLMA_70371

1908. [eIF5A-precursor]-deoxyhypusine:NAD+ oxidoreductase
   H+ + NADH + N-(4-aminobutylidene)-[eIF5A-precursor]-lysine => NAD + [eIF5A-precursor]-deoxyhypusine  (cytoplasm)
   Genes: KLMA_70371

1909. [eIF5A-precursor]-deoxyhypusine:NAD+ oxidoreductase
   NAD + [eIF5A-precursor]-deoxyhypusine => H+ + NADH + N-(4-aminobutylidene)-[eIF5A-precursor]-lysine  (cytoplasm)
   Genes: KLMA_70371

1910. spermidine:NAD+ oxidoreductase
   4 H+ + NADH + dehydrospermidine => NAD + spermidine  (cytoplasm)
   Genes: KLMA_70371

1911. spermidine:NAD+ oxidoreductase
   NAD + spermidine => 4 H+ + NADH + dehydrospermidine  (cytoplasm)
   Genes: KLMA_70371

1912. Putrescine:oxygen oxidoreductase (deaminating)
   H2O + oxygen + putrescine => hydrogen peroxide + ammonium + 4-aminobutanal  (cytoplasm)
   Genes: KLMA_60327

1913. 4-aminobutanal:NAD+ 1-oxidoreductase;
   H2O + NAD + 4-aminobutanal => 2 H+ + NADH + gamma-aminobutyrate  (cytoplasm)
   Genes: KLMA_20673

1914. 4-aminobutanal:NAD+ 1-oxidoreductase;
   2 H+ + NADH + gamma-aminobutyrate => H2O + NAD + 4-aminobutanal  (cytoplasm)
   Genes: KLMA_20673

1915. 4-aminobutanal:NAD+ 1-oxidoreductase;
   H2O + NAD + 4-aminobutanal => 2 H+ + NADH + gamma-aminobutyrate  (cytoplasm)
   Genes: KLMA_50012

1916. 4-aminobutanal:NAD+ 1-oxidoreductase;
   2 H+ + NADH + gamma-aminobutyrate => H2O + NAD + 4-aminobutanal  (cytoplasm)
   Genes: KLMA_50012

1917. 4-aminobutanal:NAD+ 1-oxidoreductase;
   H2O + NAD + 4-aminobutanal => 2 H+ + NADH + gamma-aminobutyrate  (cytoplasm)
   Genes: KLMA_40404

1918. 4-aminobutanal:NAD+ 1-oxidoreductase;
   2 H+ + NADH + gamma-aminobutyrate => H2O + NAD + 4-aminobutanal  (cytoplasm)
   Genes: KLMA_40404

1919. 4-aminobutanal:NAD+ 1-oxidoreductase;
   H2O + NAD + 4-aminobutanal => 2 H+ + NADH + gamma-aminobutyrate  (cytoplasm)
   Genes: KLMA_10742

1920. 4-aminobutanal:NAD+ 1-oxidoreductase;
   2 H+ + NADH + gamma-aminobutyrate => H2O + NAD + 4-aminobutanal  (cytoplasm)
   Genes: KLMA_10742

1921. 4-aminobutanal:NAD+ 1-oxidoreductase;
   H2O + NAD + 4-aminobutanal => 2 H+ + NADH + gamma-aminobutyrate  (cytoplasm)
   Genes: KLMA_20672

1922. 4-aminobutanal:NAD+ 1-oxidoreductase;
   2 H+ + NADH + gamma-aminobutyrate => H2O + NAD + 4-aminobutanal  (cytoplasm)
   Genes: KLMA_20672

1923. 3-aminopropanal:NAD+ oxidoreductase
   H2O + NAD + 3-aminopropanal => H+ + NADH + beta-alanine  (cytoplasm)
   Genes: KLMA_20673

1924. 3-aminopropanal:NAD+ oxidoreductase
   H2O + NAD + 3-aminopropanal => H+ + NADH + beta-alanine  (cytoplasm)
   Genes: KLMA_50012

1925. 3-aminopropanal:NAD+ oxidoreductase
   H2O + NAD + 3-aminopropanal => H+ + NADH + beta-alanine  (cytoplasm)
   Genes: KLMA_40404

1926. 3-aminopropanal:NAD+ oxidoreductase
   H2O + NAD + 3-aminopropanal => H+ + NADH + beta-alanine  (cytoplasm)
   Genes: KLMA_10742

1927. 3-aminopropanal:NAD+ oxidoreductase
   H2O + NAD + 3-aminopropanal => H+ + NADH + beta-alanine  (cytoplasm)
   Genes: KLMA_20672

1928. protein lysine[c]+S-adenosyl-L-methionine[c]<=>protein N6-methyl-L-lysine[c]+S-adenosyl-L-homocysteine[c]
   S-adenosyl-L-methionine + protein lysine => H+ + S-adenosyl-L-homocysteine + protein N6-methyl-L-lysine  (cytoplasm)
   Genes: KLMA_20447

1929. protein lysine[c]+S-adenosyl-L-methionine[c]<=>protein N6-methyl-L-lysine[c]+S-adenosyl-L-homocysteine[c]
   H+ + S-adenosyl-L-homocysteine + protein N6-methyl-L-lysine => S-adenosyl-L-methionine + protein lysine  (cytoplasm)
   Genes: KLMA_10511

1930. protein lysine[c]+S-adenosyl-L-methionine[c]<=>protein N6-methyl-L-lysine[c]+S-adenosyl-L-homocysteine[c]
   S-adenosyl-L-methionine + protein lysine => H+ + S-adenosyl-L-homocysteine + protein N6-methyl-L-lysine  (cytoplasm)
   Genes: KLMA_40588

1931. protein lysine[c]+S-adenosyl-L-methionine[c]<=>protein N6-methyl-L-lysine[c]+S-adenosyl-L-homocysteine[c]
   H+ + S-adenosyl-L-homocysteine + protein N6-methyl-L-lysine => S-adenosyl-L-methionine + protein lysine  (cytoplasm)
   Genes: KLMA_30450

1932. protein lysine[c]+S-adenosyl-L-methionine[c]<=>protein N6-methyl-L-lysine[c]+S-adenosyl-L-homocysteine[c]
   S-adenosyl-L-methionine + protein lysine => H+ + S-adenosyl-L-homocysteine + protein N6-methyl-L-lysine  (cytoplasm)
   Genes: KLMA_60442

1933. S-adenosyl-L-methionine:cytochrome-c-L-lysine N6-methyltransferase
   H+ + S-adenosyl-L-homocysteine + protein N6,N6-dimethyl-L-lysine => S-adenosyl-L-methionine + protein N6-methyl-L-lysine  (cytoplasm)
   Genes: KLMA_20447